One subsystem of AGORA2 Streptococcus pneumoniae PNI0153, a genome-scale metabolic model of Streptococcus pneumoniae PNI0153, version 2.01: 5 reactions and 5 genes.

1. Hydroxymethylglutaryl CoA synthase, EC 2.3.3.10
   CoA + H+ + Hydroxymethylglutaryl-CoA <-> Acetoacetyl-CoA + Acetyl-CoA + H2O  (cytosol)
   Genes: PNI0153_RS08845

2. Mevalonate Kinase (ATP) Cytosol
   ATP + (R)-mevalonate -> (R)-5-phosphonatomevalonate(3-) + ADP + H+  (cytosol)
   Genes: PNI0153_RS13115

3. Phosphomevalonate Kinase, Cytosol
   (R)-5-phosphonatomevalonate(3-) + ATP -> (R)-5-Diphosphomevalonate + ADP  (cytosol)
   Genes: PNI0153_RS13125

4. Diphosphomevalonate Decarboxylase, Cytosol
   (R)-5-Diphosphomevalonate + ATP -> ADP + CO2 + Isopentenyl diphosphate + phosphate  (cytosol)
   Genes: PNI0153_RS13120

5. Isopentenyl-Diphosphate D-Isomerase, EC 5.3.3.2
   Isopentenyl diphosphate <-> Dimethylallyl diphosphate  (cytosol)
   Genes: PNI0153_RS13130

Genes: PNI0153_RS13120, PNI0153_RS08845, PNI0153_RS13130, PNI0153_RS13115, PNI0153_RS13125

Subsystem: Squalene and cholesterol synthesis